A KEGG organism pathway
Organism: Desemzia incerta (Prokaryotes > Bacteria > Bacilli > Desemzia) (part 1 of 4)
Genes are placed on KEGG's reference pathway by orthology. The organism may not use every step.

[Reaction sequence 1]
(1) Acetyl-[acyl-carrier protein] + Malonyl-[acyl-carrier protein] <=> Acetoacetyl-[acp]. Acetyl-[acyl-carrier protein] + Malonyl-[acyl-carrier protein] <=> Acetoacetyl-[acp] + CO2 + Acyl-carrier protein (R04355, EC 2.3.1.179). Catalysed by 3-oxoacyl-[acyl-carrier-protein] synthase II: fabF (QNK01_10030).
(2) Acetoacetyl-[acp] <=> (3R)-3-Hydroxybutanoyl-[acyl-carrier protein]. (3R)-3-Hydroxybutanoyl-[acyl-carrier protein] + NADP+ <=> Acetoacetyl-[acp] + NADPH + H+ (R04533, EC 1.1.1.100). Catalysed by 3-oxoacyl-[acyl-carrier protein] reductase: QNK01_06940, QNK01_07355, fabG (QNK01_10035).
(3) (3R)-3-Hydroxybutanoyl-[acyl-carrier protein] <=> But-2-enoyl-[acyl-carrier protein]. (3R)-3-Hydroxybutanoyl-[acyl-carrier protein] <=> But-2-enoyl-[acyl-carrier protein] + H2O (R04428, EC 4.2.1.59). Catalysed by 3-hydroxyacyl-[acyl-carrier-protein] dehydratase: fabZ (QNK01_10020).
(4) But-2-enoyl-[acyl-carrier protein] <=> Butyryl-[acp]. Butyryl-[acp] + NAD+ <=> But-2-enoyl-[acyl-carrier protein] + NADH + H+ (R04429, EC 1.3.1.9). Catalysed by enoyl-[acyl-carrier protein] reductase / trans-2-enoyl-CoA reductase (NAD+): QNK01_03825; enoyl-[acyl-carrier protein] reductase II: fabK (QNK01_10045).
(5) Butyryl-[acp] + Malonyl-[acyl-carrier protein] <=> 3-Oxohexanoyl-[acp]. Butyryl-[acp] + Malonyl-[acyl-carrier protein] <=> 3-Oxohexanoyl-[acp] + CO2 + Acyl-carrier protein (R04952, EC 2.3.1.179). Catalysed by 3-oxoacyl-[acyl-carrier-protein] synthase II: fabF.
(6) 3-Oxohexanoyl-[acp] <=> (3R)-3-Hydroxyhexanoyl-[acyl-carrier protein]. (3R)-3-Hydroxyhexanoyl-[acyl-carrier protein] + NADP+ <=> 3-Oxohexanoyl-[acp] + NADPH + H+ (R04953, EC 1.1.1.100). Catalysed by 3-oxoacyl-[acyl-carrier protein] reductase: QNK01_06940, QNK01_07355, fabG.
(7) (3R)-3-Hydroxyhexanoyl-[acyl-carrier protein] <=> trans-Hex-2-enoyl-[acp]. (3R)-3-Hydroxyhexanoyl-[acyl-carrier protein] <=> trans-Hex-2-enoyl-[acp] + H2O (R04954, EC 4.2.1.59). Catalysed by 3-hydroxyacyl-[acyl-carrier-protein] dehydratase: fabZ.
(8) trans-Hex-2-enoyl-[acp] <=> Hexanoyl-[acp]. Hexanoyl-[acp] + NAD+ <=> trans-Hex-2-enoyl-[acp] + NADH + H+ (R04955, EC 1.3.1.9). Catalysed by enoyl-[acyl-carrier protein] reductase / trans-2-enoyl-CoA reductase (NAD+): QNK01_03825; enoyl-[acyl-carrier protein] reductase II: fabK.
(9) Hexanoyl-[acp] + Malonyl-[acyl-carrier protein] <=> 3-Oxooctanoyl-[acp]. Hexanoyl-[acp] + Malonyl-[acyl-carrier protein] <=> 3-Oxooctanoyl-[acp] + CO2 + Acyl-carrier protein (R04957, EC 2.3.1.179). Catalysed by 3-oxoacyl-[acyl-carrier-protein] synthase II: fabF.
(10) 3-Oxooctanoyl-[acp] <=> (3R)-3-Hydroxyoctanoyl-[acyl-carrier protein]. (3R)-3-Hydroxyoctanoyl-[acyl-carrier protein] + NADP+ <=> 3-Oxooctanoyl-[acp] + NADPH + H+ (R04536, EC 1.1.1.100). Catalysed by 3-oxoacyl-[acyl-carrier protein] reductase: QNK01_06940, QNK01_07355, fabG.
(11) (3R)-3-Hydroxyoctanoyl-[acyl-carrier protein] <=> trans-Oct-2-enoyl-[acp]. (3R)-3-Hydroxyoctanoyl-[acyl-carrier protein] <=> trans-Oct-2-enoyl-[acp] + H2O (R04537, EC 4.2.1.59). Catalysed by 3-hydroxyacyl-[acyl-carrier-protein] dehydratase: fabZ.
(12) trans-Oct-2-enoyl-[acp] <=> Octanoyl-[acp]. Octanoyl-[acp] + NAD+ <=> trans-Oct-2-enoyl-[acp] + NADH + H+ (R04958, EC 1.3.1.9). Catalysed by enoyl-[acyl-carrier protein] reductase / trans-2-enoyl-CoA reductase (NAD+): QNK01_03825; enoyl-[acyl-carrier protein] reductase II: fabK.
(13) Octanoyl-[acp] + Malonyl-[acyl-carrier protein] <=> 3-Oxodecanoyl-[acp]. Octanoyl-[acp] + Malonyl-[acyl-carrier protein] <=> 3-Oxodecanoyl-[acp] + CO2 + Acyl-carrier protein (R04960, EC 2.3.1.179). Catalysed by 3-oxoacyl-[acyl-carrier-protein] synthase II: fabF.
(14) 3-Oxodecanoyl-[acp] <=> (3R)-3-Hydroxydecanoyl-[acyl-carrier protein]. (3R)-3-Hydroxydecanoyl-[acyl-carrier protein] + NADP+ <=> 3-Oxodecanoyl-[acp] + NADPH (R04534, EC 1.1.1.100). Catalysed by 3-oxoacyl-[acyl-carrier protein] reductase: QNK01_06940, QNK01_07355, fabG.
(15) (3R)-3-Hydroxydecanoyl-[acyl-carrier protein] <=> trans-Dec-2-enoyl-[acp]. (3R)-3-Hydroxydecanoyl-[acyl-carrier protein] <=> trans-Dec-2-enoyl-[acp] + H2O (R04535, EC 4.2.1.59). Catalysed by 3-hydroxyacyl-[acyl-carrier-protein] dehydratase: fabZ.
(16) trans-Dec-2-enoyl-[acp] <=> Decanoyl-[acp]. Decanoyl-[acp] + NAD+ <=> trans-Dec-2-enoyl-[acp] + NADH + H+ (R04961, EC 1.3.1.9). Catalysed by enoyl-[acyl-carrier protein] reductase / trans-2-enoyl-CoA reductase (NAD+): QNK01_03825; enoyl-[acyl-carrier protein] reductase II: fabK.
(17) Decanoyl-[acp] + Malonyl-[acyl-carrier protein] <=> 3-Oxododecanoyl-[acp]. Decanoyl-[acp] + Malonyl-[acyl-carrier protein] <=> 3-Oxododecanoyl-[acp] + CO2 + Acyl-carrier protein (R04963, EC 2.3.1.179). Catalysed by 3-oxoacyl-[acyl-carrier-protein] synthase II: fabF.
(18) 3-Oxododecanoyl-[acp] <=> (3R)-3-Hydroxydodecanoyl-[acyl-carrier protein]. (3R)-3-Hydroxydodecanoyl-[acyl-carrier protein] + NADP+ <=> 3-Oxododecanoyl-[acp] + NADPH + H+ (R04964, EC 1.1.1.100). Catalysed by 3-oxoacyl-[acyl-carrier protein] reductase: QNK01_06940, QNK01_07355, fabG.
(19) (3R)-3-Hydroxydodecanoyl-[acyl-carrier protein] <=> trans-Dodec-2-enoyl-[acp]. (3R)-3-Hydroxydodecanoyl-[acyl-carrier protein] <=> trans-Dodec-2-enoyl-[acp] + H2O (R04965, EC 4.2.1.59). Catalysed by 3-hydroxyacyl-[acyl-carrier-protein] dehydratase: fabZ.
(20) trans-Dodec-2-enoyl-[acp] <=> Dodecanoyl-[acyl-carrier protein]. Dodecanoyl-[acyl-carrier protein] + NAD+ <=> trans-Dodec-2-enoyl-[acp] + NADH + H+ (R04724, EC 1.3.1.9). Catalysed by enoyl-[acyl-carrier protein] reductase / trans-2-enoyl-CoA reductase (NAD+): QNK01_03825; enoyl-[acyl-carrier protein] reductase II: fabK.
(21) Dodecanoyl-[acyl-carrier protein] + Malonyl-[acyl-carrier protein] <=> 3-Oxotetradecanoyl-[acp]. Dodecanoyl-[acyl-carrier protein] + Malonyl-[acyl-carrier protein] <=> 3-Oxotetradecanoyl-[acp] + CO2 + Acyl-carrier protein (R04726, EC 2.3.1.179). Catalysed by 3-oxoacyl-[acyl-carrier-protein] synthase II: fabF.
(22) 3-Oxotetradecanoyl-[acp] <=> (3R)-3-Hydroxytetradecanoyl-[acyl-carrier protein]. (3R)-3-Hydroxytetradecanoyl-[acyl-carrier protein] + NADP+ <=> 3-Oxotetradecanoyl-[acp] + NADPH + H+ (R04566, EC 1.1.1.100). Catalysed by 3-oxoacyl-[acyl-carrier protein] reductase: QNK01_06940, QNK01_07355, fabG.
(23) (3R)-3-Hydroxytetradecanoyl-[acyl-carrier protein] <=> trans-Tetradec-2-enoyl-[acp]. (3R)-3-Hydroxytetradecanoyl-[acyl-carrier protein] <=> trans-Tetradec-2-enoyl-[acp] + H2O (R04568, EC 4.2.1.59). Catalysed by 3-hydroxyacyl-[acyl-carrier-protein] dehydratase: fabZ.
(24) trans-Tetradec-2-enoyl-[acp] <=> Tetradecanoyl-[acp]. Tetradecanoyl-[acp] + NAD+ <=> trans-Tetradec-2-enoyl-[acp] + NADH + H+ (R04966, EC 1.3.1.9). Catalysed by enoyl-[acyl-carrier protein] reductase / trans-2-enoyl-CoA reductase (NAD+): QNK01_03825; enoyl-[acyl-carrier protein] reductase II: fabK.
(25) Tetradecanoyl-[acp] + Malonyl-[acyl-carrier protein] <=> 3-Oxohexadecanoyl-[acp]. Tetradecanoyl-[acp] + Malonyl-[acyl-carrier protein] <=> 3-Oxohexadecanoyl-[acp] + CO2 + Acyl-carrier protein (R04968, EC 2.3.1.179). Catalysed by 3-oxoacyl-[acyl-carrier-protein] synthase II: fabF.
(26) 3-Oxohexadecanoyl-[acp] <=> (3R)-3-Hydroxypalmitoyl-[acyl-carrier protein]. (3R)-3-Hydroxypalmitoyl-[acyl-carrier protein] + NADP+ <=> 3-Oxohexadecanoyl-[acp] + NADPH + H+ (R04543, EC 1.1.1.100). Catalysed by 3-oxoacyl-[acyl-carrier protein] reductase: QNK01_06940, QNK01_07355, fabG.
(27) (3R)-3-Hydroxypalmitoyl-[acyl-carrier protein] <=> trans-Hexadec-2-enoyl-[acp]. (3R)-3-Hydroxypalmitoyl-[acyl-carrier protein] <=> trans-Hexadec-2-enoyl-[acp] + H2O (R04544, EC 4.2.1.59). Catalysed by 3-hydroxyacyl-[acyl-carrier-protein] dehydratase: fabZ.
(28) trans-Hexadec-2-enoyl-[acp] <=> Hexadecanoyl-[acp]. Hexadecanoyl-[acp] + NAD+ <=> trans-Hexadec-2-enoyl-[acp] + NADH + H+ (R04969, EC 1.3.1.9). Catalysed by enoyl-[acyl-carrier protein] reductase / trans-2-enoyl-CoA reductase (NAD+): QNK01_03825; enoyl-[acyl-carrier protein] reductase II: fabK.

[Reaction sequence 2]
(1) alpha-D-Glucose <=> alpha-D-Glucose 6-phosphate. ATP + alpha-D-Glucose <=> ADP + alpha-D-Glucose 6-phosphate (R01786, EC 2.7.1.2). Catalysed by glucokinase: QNK01_10205.
(2) alpha-D-Glucose 6-phosphate <=> D-Fructose 6-phosphate (R13199, EC 5.3.1.9). Catalysed by glucose-6-phosphate isomerase: QNK01_06625.
(3) D-Fructose 6-phosphate <=> D-Fructose 1,6-bisphosphate. ATP + D-Fructose 6-phosphate <=> ADP + D-Fructose 1,6-bisphosphate (R00756, EC 2.7.1.11). Catalysed by 6-phosphofructokinase 1: pfkA (QNK01_08870).
(4) D-Fructose 1,6-bisphosphate <=> Glycerone phosphate + D-Glyceraldehyde 3-phosphate (R01068, EC 4.1.2.13). Catalysed by fructose-bisphosphate aldolase, class I: QNK01_04110.
(5) Glycerone phosphate <=> D-Glyceraldehyde 3-phosphate. D-Glyceraldehyde 3-phosphate <=> Glycerone phosphate (R01015, EC 5.3.1.1). Catalysed by triosephosphate isomerase (TIM): tpiA (QNK01_06165).
(6) D-Glyceraldehyde 3-phosphate <=> 3-Phospho-D-glyceroyl phosphate. D-Glyceraldehyde 3-phosphate + Orthophosphate + NAD+ <=> 3-Phospho-D-glyceroyl phosphate + NADH + H+ (R01061, EC 1.2.1.12). Catalysed by glyceraldehyde 3-phosphate dehydrogenase (phosphorylating): gap (QNK01_02520), gap (QNK01_06155).
(7) 3-Phospho-D-glyceroyl phosphate <=> 3-Phospho-D-glycerate. ATP + 3-Phospho-D-glycerate <=> ADP + 3-Phospho-D-glyceroyl phosphate (R01512, EC 2.7.2.3). Catalysed by phosphoglycerate kinase: QNK01_06160.
(8) 3-Phospho-D-glycerate <=> 2-Phospho-D-glycerate. 2-Phospho-D-glycerate <=> 3-Phospho-D-glycerate (R01518, EC 5.4.2.11, 5.4.2.12). Catalysed by 2,3-bisphosphoglycerate-dependent phosphoglycerate mutase: gpmA (QNK01_02590); 2,3-bisphosphoglycerate-independent phosphoglycerate mutase: gpmI (QNK01_06170).
(9) 2-Phospho-D-glycerate <=> Phosphoenolpyruvate. 2-Phospho-D-glycerate <=> Phosphoenolpyruvate + H2O (R00658, EC 4.2.1.11). Catalysed by enolase 1/2/3: eno (QNK01_06175).
(10) Phosphoenolpyruvate <=> Pyruvate. ATP + Pyruvate <=> ADP + Phosphoenolpyruvate (R00200, EC 2.7.1.40). Catalysed by pyruvate kinase: pyk (QNK01_08875), QNK01_11245.

[Reaction sequence 3]
(1) ADP <=> dADP. dADP + Thioredoxin disulfide + H2O <=> Thioredoxin + ADP (R02017, EC 1.17.4.1). Catalysed by ribonucleoside-diphosphate reductase alpha chain: QNK01_05285, nrdE (QNK01_06455); ribonucleoside-diphosphate reductase beta chain: nrdF (QNK01_06450).
(2) dADP <=> dATP. ATP + dADP <=> ADP + dATP (R01137, EC 2.7.4.6). Catalysed by nucleoside-diphosphate kinase: ndk (QNK01_00780).
(3) New starting compound: GDP <=> dGDP. dGDP + Thioredoxin disulfide + H2O <=> GDP + Thioredoxin (R02019, EC 1.17.4.1). Catalysed by ribonucleoside-diphosphate reductase alpha chain: QNK01_05285, nrdE; ribonucleoside-diphosphate reductase beta chain: nrdF.
(4) dGDP <=> dGTP. ATP + dGDP <=> ADP + dGTP (R01857, EC 2.7.4.6). Catalysed by nucleoside-diphosphate kinase: ndk.
(5) New starting compound: CDP <=> dCDP. dCDP + Thioredoxin disulfide + H2O <=> Thioredoxin + CDP (R02024, EC 1.17.4.1). Catalysed by ribonucleoside-diphosphate reductase alpha chain: QNK01_05285, nrdE; ribonucleoside-diphosphate reductase beta chain: nrdF.
(6) dCDP <=> dCTP. ATP + dCDP <=> ADP + dCTP (R02326, EC 2.7.4.6). Catalysed by nucleoside-diphosphate kinase: ndk.
(7) New starting compound: UDP <=> dUDP. dUDP + Thioredoxin disulfide + H2O <=> Thioredoxin + UDP (R02018, EC 1.17.4.1). Catalysed by ribonucleoside-diphosphate reductase alpha chain: QNK01_05285, nrdE; ribonucleoside-diphosphate reductase beta chain: nrdF.
(8) dUDP <=> dUTP. ATP + dUDP <=> ADP + dUTP (R02331, EC 2.7.4.6). Catalysed by nucleoside-diphosphate kinase: ndk.

[Reaction sequence 4]
(1) Oxaloacetate <=> Phosphoenolpyruvate. ATP + Oxaloacetate <=> ADP + Phosphoenolpyruvate + CO2 (R00341, EC 4.1.1.49). Catalysed by phosphoenolpyruvate carboxykinase (ATP): QNK01_10410.
(2) Phosphoenolpyruvate <=> 2-Phospho-D-glycerate. Reaction R00658 (eno), as in step 9 of reaction sequence 2.
(3) 2-Phospho-D-glycerate <=> 3-Phospho-D-glycerate. Reaction R01518 (gpmA, gpmI), as in step 8 of reaction sequence 2.
(4) 3-Phospho-D-glycerate <=> 3-Phospho-D-glyceroyl phosphate. Reaction R01512 (QNK01_06160), as in step 7 of reaction sequence 2.
(5) 3-Phospho-D-glyceroyl phosphate <=> D-Glyceraldehyde 3-phosphate. Reaction R01061 (gap), as in step 6 of reaction sequence 2.
(6) D-Glyceraldehyde 3-phosphate <=> Glycerone phosphate. Reaction R01015 (tpiA), as in step 5 of reaction sequence 2.
(7) Glycerone phosphate + D-Glyceraldehyde 3-phosphate <=> D-Fructose 1,6-bisphosphate. Reaction R01068 (QNK01_04110), as in step 4 of reaction sequence 2.
(8) D-Fructose 1,6-bisphosphate <=> D-Fructose 6-phosphate. D-Fructose 1,6-bisphosphate + H2O <=> D-Fructose 6-phosphate + Orthophosphate (R00762, EC 3.1.3.11). Catalysed by fructose-1,6-bisphosphatase III: QNK01_06230.

[Reaction sequence 5]
(1) L-Aspartate <=> 4-Phospho-L-aspartate. ATP + L-Aspartate <=> ADP + 4-Phospho-L-aspartate (R00480, EC 2.7.2.4). Catalysed by aspartate kinase: QNK01_00305.
(2) 4-Phospho-L-aspartate <=> L-Aspartate 4-semialdehyde. L-Aspartate 4-semialdehyde + Orthophosphate + NADP+ <=> 4-Phospho-L-aspartate + NADPH + H+ (R02291, EC 1.2.1.11). Catalysed by aspartate-semialdehyde dehydrogenase: QNK01_08515.
(3) L-Aspartate 4-semialdehyde <=> (2S,4S)-4-Hydroxy-2,3,4,5-tetrahydrodipicolinate. L-Aspartate 4-semialdehyde + Pyruvate <=> (2S,4S)-4-Hydroxy-2,3,4,5-tetrahydrodipicolinate + H2O (R10147, EC 4.3.3.7). Catalysed by 4-hydroxy-tetrahydrodipicolinate synthase: dapA (QNK01_08520).
(4) (2S,4S)-4-Hydroxy-2,3,4,5-tetrahydrodipicolinate <=> 2,3,4,5-Tetrahydrodipicolinate. 2,3,4,5-Tetrahydrodipicolinate + NAD+ + H2O <=> (2S,4S)-4-Hydroxy-2,3,4,5-tetrahydrodipicolinate + NADH + H+ (R04198, EC 1.17.1.8). Catalysed by 4-hydroxy-tetrahydrodipicolinate reductase: dapB (QNK01_09010). Alternatively: 2,3,4,5-Tetrahydrodipicolinate + NADP+ + H2O <=> (2S,4S)-4-Hydroxy-2,3,4,5-tetrahydrodipicolinate + NADPH + H+ (R04199, EC 1.17.1.8). Catalysed by 4-hydroxy-tetrahydrodipicolinate reductase: dapB.
(5) 2,3,4,5-Tetrahydrodipicolinate <=> L-2-Amino-6-oxoheptanedioate. L-2-Amino-6-oxoheptanedioate <=> 2,3,4,5-Tetrahydrodipicolinate + H2O (R04336). Non-enzymatic.
(6) L-2-Amino-6-oxoheptanedioate <=> meso-2,6-Diaminoheptanedioate. meso-2,6-Diaminoheptanedioate + NADP+ + H2O <=> L-2-Amino-6-oxoheptanedioate + Ammonia + NADPH + H+ (R02755, EC 1.4.1.16). Catalysed by diaminopimelate dehydrogenase: QNK01_02150.
(7) meso-2,6-Diaminoheptanedioate <=> L-Lysine. meso-2,6-Diaminoheptanedioate <=> L-Lysine + CO2 (R00451, EC 4.1.1.20). Catalysed by diaminopimelate decarboxylase: lysA (QNK01_08900).

[Reaction sequence 6]
(1) D-Fructose 6-phosphate <=> D-Glucosamine 6-phosphate. L-Glutamine + D-Fructose 6-phosphate <=> L-Glutamate + D-Glucosamine 6-phosphate (R00768, EC 2.6.1.16). Catalysed by glutamine---fructose-6-phosphate transaminase (isomerizing): glmS (QNK01_10775).
(2) D-Glucosamine 6-phosphate <=> alpha-D-Glucosamine 1-phosphate. alpha-D-Glucosamine 1-phosphate <=> D-Glucosamine 6-phosphate (R02060, EC 5.4.2.10). Catalysed by phosphoglucosamine mutase: glmM (QNK01_05555).
(3) alpha-D-Glucosamine 1-phosphate <=> N-Acetyl-alpha-D-glucosamine 1-phosphate. Acetyl-CoA + alpha-D-Glucosamine 1-phosphate <=> CoA + N-Acetyl-alpha-D-glucosamine 1-phosphate (R05332, EC 2.3.1.157). Catalysed by bifunctional UDP-N-acetylglucosamine pyrophosphorylase / glucosamine-1-phosphate N-acetyltransferase: glmU (QNK01_04335).
(4) N-Acetyl-alpha-D-glucosamine 1-phosphate <=> UDP-N-acetyl-alpha-D-glucosamine. UTP + N-Acetyl-alpha-D-glucosamine 1-phosphate <=> Diphosphate + UDP-N-acetyl-alpha-D-glucosamine (R00416, EC 2.7.7.23). Catalysed by bifunctional UDP-N-acetylglucosamine pyrophosphorylase / glucosamine-1-phosphate N-acetyltransferase: glmU.
(5) UDP-N-acetyl-alpha-D-glucosamine <=> UDP-N-acetyl-3-(1-carboxyvinyl)-D-glucosamine. Phosphoenolpyruvate + UDP-N-acetyl-alpha-D-glucosamine <=> UDP-N-acetyl-3-(1-carboxyvinyl)-D-glucosamine + Orthophosphate (R00660, EC 2.5.1.7). Catalysed by UDP-N-acetylglucosamine 1-carboxyvinyltransferase: murA (QNK01_00140), QNK01_05380.
(6) UDP-N-acetyl-3-(1-carboxyvinyl)-D-glucosamine <=> UDP-N-acetylmuramate. UDP-N-acetylmuramate + NAD+ <=> UDP-N-acetyl-3-(1-carboxyvinyl)-D-glucosamine + NADH + H+ (R03191, EC 1.3.1.98). Catalysed by UDP-N-acetylmuramate dehydrogenase: murB (QNK01_01055). Alternatively: UDP-N-acetylmuramate + NADP+ <=> UDP-N-acetyl-3-(1-carboxyvinyl)-D-glucosamine + NADPH + H+ (R03192, EC 1.3.1.98). Catalysed by UDP-N-acetylmuramate dehydrogenase: murB.

[Reaction sequence 7]
(1) UDP <=> dUDP. Reaction R02018 (QNK01_05285, nrdE, nrdF), as in step 7 of reaction sequence 3.
(2) dUDP <=> dUTP. Reaction R02331 (ndk), as in step 8 of reaction sequence 3.
(3) dUTP <=> dUMP. dUTP + H2O <=> dUMP + Diphosphate (R02100, EC 3.6.1.23). Catalysed by dUTP diphosphatase: QNK01_03365.
(4) dUMP <=> dTMP. dUMP + 5,10-Methylenetetrahydrofolate <=> Dihydrofolate + dTMP (R02101, EC 2.1.1.45). Catalysed by thymidylate synthase: QNK01_09105.
(5) dTMP <=> dTDP. ATP + dTMP <=> ADP + dTDP (R02094, EC 2.7.4.9). Catalysed by dTMP kinase: tmk (QNK01_05190).
(6) dTDP <=> dTTP. ATP + dTDP <=> ADP + dTTP (R02093, EC 2.7.4.6). Catalysed by nucleoside-diphosphate kinase: ndk.

[Reaction sequence 8]
(1) IMP <=> Xanthosine 5'-phosphate. IMP + NAD+ + H2O <=> Xanthosine 5'-phosphate + NADH + H+ (R01130, EC 1.1.1.205). Catalysed by IMP dehydrogenase: guaB (QNK01_03495).
(2) Xanthosine 5'-phosphate <=> GMP. ATP + Xanthosine 5'-phosphate + Ammonia <=> AMP + Diphosphate + GMP (R01230, EC 6.3.5.2). Catalysed by GMP synthase (glutamine-hydrolysing): guaA (QNK01_00935). Alternatively: ATP + Xanthosine 5'-phosphate + L-Glutamine + H2O <=> AMP + Diphosphate + GMP + L-Glutamate (R01231, EC 6.3.5.2). Catalysed by GMP synthase (glutamine-hydrolysing): guaA.
(3) GMP <=> GDP. ATP + GMP <=> ADP + GDP (R00332, EC 2.7.4.8). Catalysed by guanylate kinase: QNK01_04080, gmk (QNK01_08640).
(4) GDP <=> GTP. ATP + GDP <=> ADP + GTP (R00330, EC 2.7.4.6). Catalysed by nucleoside-diphosphate kinase: ndk.

[Reaction sequence 9]
(1) UMP <=> UDP. ATP + UMP <=> ADP + UDP (R00158, EC 2.7.4.22). Catalysed by uridylate kinase: pyrH (QNK01_09850).
(2) UDP <=> UTP. ATP + UDP <=> ADP + UTP (R00156, EC 2.7.4.6). Catalysed by nucleoside-diphosphate kinase: ndk.
(3) UTP <=> CTP. ATP + UTP + Ammonia <=> ADP + Orthophosphate + CTP (R00571, EC 6.3.4.2). Catalysed by CTP synthase: QNK01_04260. Alternatively: ATP + UTP + L-Glutamine + H2O <=> ADP + Orthophosphate + CTP + L-Glutamate (R00573, EC 6.3.4.2). Catalysed by CTP synthase: QNK01_04260.
(4) CTP <=> CDP. ATP + CDP <=> ADP + CTP (R00570, EC 2.7.4.6). Catalysed by nucleoside-diphosphate kinase: ndk.

[Reaction sequence 10]
(1) beta-D-Glucose 6-phosphate <=> D-Glucono-1,5-lactone 6-phosphate. beta-D-Glucose 6-phosphate + NADP+ <=> D-Glucono-1,5-lactone 6-phosphate + NADPH + H+ (R02736, EC 1.1.1.363, 1.1.1.49). Catalysed by glucose-6-phosphate 1-dehydrogenase: zwf (QNK01_08295), zwf (QNK01_10280). Alternatively: beta-D-Glucose 6-phosphate + NAD+ <=> D-Glucono-1,5-lactone 6-phosphate + NADH + H+ (R10907, EC 1.1.1.363). Catalysed by glucose-6-phosphate 1-dehydrogenase: zwf.
(2) D-Glucono-1,5-lactone 6-phosphate <=> 6-Phospho-D-gluconate. D-Glucono-1,5-lactone 6-phosphate + H2O <=> 6-Phospho-D-gluconate (R02035, EC 3.1.1.31). Catalysed by 6-phosphogluconolactonase: QNK01_00270.
(3) 6-Phospho-D-gluconate <=> D-Ribulose 5-phosphate. 6-Phospho-D-gluconate + NADP+ <=> D-Ribulose 5-phosphate + CO2 + NADPH + H+ (R01528, EC 1.1.1.44). Catalysed by 6-phosphogluconate dehydrogenase: gnd (QNK01_01790), gndA (QNK01_07295). Alternatively: 6-Phospho-D-gluconate + NAD+ <=> D-Ribulose 5-phosphate + CO2 + NADH + H+ (R10221, EC 1.1.1.343). Catalysed by 6-phosphogluconate dehydrogenase: gnd, gndA.

[Reaction sequence 11]
(1) Pantothenate <=> D-4'-Phosphopantothenate. ATP + Pantothenate <=> ADP + D-4'-Phosphopantothenate (R03018, EC 2.7.1.33). Catalysed by type I pantothenate kinase: coaA (QNK01_00940).
(2) D-4'-Phosphopantothenate <=> (R)-4'-Phosphopantothenoyl-L-cysteine. CTP + D-4'-Phosphopantothenate + L-Cysteine <=> CMP + Diphosphate + (R)-4'-Phosphopantothenoyl-L-cysteine (R04231, EC 6.3.2.5). Catalysed by phosphopantothenoylcysteine decarboxylase / phosphopantothenate---cysteine ligase: coaBC (QNK01_08650).
(3) (R)-4'-Phosphopantothenoyl-L-cysteine <=> Pantetheine 4'-phosphate. (R)-4'-Phosphopantothenoyl-L-cysteine <=> Pantetheine 4'-phosphate + CO2 (R03269, EC 4.1.1.36). Catalysed by phosphopantothenoylcysteine decarboxylase / phosphopantothenate---cysteine ligase: coaBC.
(4) Pantetheine 4'-phosphate <=> Dephospho-CoA. ATP + Pantetheine 4'-phosphate <=> Diphosphate + Dephospho-CoA (R03035, EC 2.7.7.3). Catalysed by pantetheine-phosphate adenylyltransferase: coaD (QNK01_08465).
(5) Dephospho-CoA <=> CoA. ATP + Dephospho-CoA <=> ADP + CoA (R00130, EC 2.7.1.24). Catalysed by dephospho-CoA kinase: coaE (QNK01_07600).

[Reaction sequence 12]
(1) IMP <=> N6-(1,2-Dicarboxyethyl)-AMP. GTP + IMP + L-Aspartate <=> GDP + Orthophosphate + N6-(1,2-Dicarboxyethyl)-AMP (R01135, EC 6.3.4.4). Catalysed by adenylosuccinate synthase: QNK01_03690.
(2) N6-(1,2-Dicarboxyethyl)-AMP <=> AMP. N6-(1,2-Dicarboxyethyl)-AMP <=> Fumarate + AMP (R01083, EC 4.3.2.2). Catalysed by adenylosuccinate lyase: QNK01_03885, purB (QNK01_11520).
(3) AMP <=> ADP. ATP + AMP <=> 2 ADP (R00127, EC 2.7.4.3). Catalysed by adenylate kinase: QNK01_02970.
(4) ADP <=> ATP. ATP + NDP <=> ADP + Nucleoside triphosphate (R00331, EC 2.7.4.6). Catalysed by nucleoside-diphosphate kinase: ndk.

[Reaction sequence 13]
(1) Tetrahydrofolate <=> 5,10-Methylenetetrahydrofolate. 5,10-Methylenetetrahydrofolate + Glycine + H2O <=> Tetrahydrofolate + L-Serine (R00945, EC 2.1.2.1). Catalysed by glycine hydroxymethyltransferase: glyA (QNK01_00195).
(2) 5,10-Methylenetetrahydrofolate <=> 5,10-Methenyltetrahydrofolate. 5,10-Methylenetetrahydrofolate + NADP+ <=> 5,10-Methenyltetrahydrofolate + NADPH (R01220, EC 1.5.1.5). Catalysed by methylenetetrahydrofolate dehydrogenase (NADP+) / methenyltetrahydrofolate cyclohydrolase: QNK01_07250.
(3) 5,10-Methenyltetrahydrofolate <=> 10-Formyltetrahydrofolate. 5,10-Methenyltetrahydrofolate + H2O <=> 10-Formyltetrahydrofolate + H+ (R01655, EC 3.5.4.9). Catalysed by methylenetetrahydrofolate dehydrogenase (NADP+) / methenyltetrahydrofolate cyclohydrolase: QNK01_07250.
(4) 10-Formyltetrahydrofolate <=> Tetrahydrofolate. Tetrahydrofolate + Formate + ATP <=> ADP + Orthophosphate + 10-Formyltetrahydrofolate (R00943, EC 6.3.4.3). Catalysed by formate--tetrahydrofolate ligase: QNK01_09095.

[Reaction sequence 14]
(1) Glycine + Lipoylprotein <=> [Protein]-S8-aminomethyldihydrolipoyllysine + CO2 (R03425, EC 1.4.4.2). Catalysed by glycine cleavage system P protein (glycine dehydrogenase) subunit 1: gcvPA (QNK01_06955); glycine cleavage system P protein (glycine dehydrogenase) subunit 2: gcvPB (QNK01_06960).
(2) [Protein]-S8-aminomethyldihydrolipoyllysine + Tetrahydrofolate <=> Dihydrolipoylprotein + 5,10-Methylenetetrahydrofolate + Ammonia (R04125, EC 2.1.2.10). Catalysed by glycine cleavage system T protein (aminomethyltransferase): gcvT (QNK01_06945).
(3) Dihydrolipoylprotein <=> Lipoylprotein. Dihydrolipoylprotein + NAD+ <=> Lipoylprotein + NADH + H+ (R03815, EC 1.8.1.4). Catalysed by dihydrolipoyl dehydrogenase: lpdA (QNK01_06110), lpdA (QNK01_08420).
(4) From the substrate of step 2: Glycine + Tetrahydrofolate <=> Ammonia + 5,10-Methylenetetrahydrofolate. Glycine + Tetrahydrofolate + NAD+ <=> 5,10-Methylenetetrahydrofolate + Ammonia + CO2 + NADH + H+ (R01221, EC 1.4.1.27). Catalysed by glycine cleavage system P protein (glycine dehydrogenase) subunit 1: gcvPA; glycine cleavage system P protein (glycine dehydrogenase) subunit 2: gcvPB; dihydrolipoyl dehydrogenase: lpdA; glycine cleavage system T protein (aminomethyltransferase): gcvT; glycine cleavage system H protein: QNK01_06420, gcvH (QNK01_06950).

[Reaction sequence 15]
(1) D-Galactose <=> alpha-D-Galactose (R10619, EC 5.1.3.3). Catalysed by aldose 1-epimerase: QNK01_04005, QNK01_05665.
(2) alpha-D-Galactose <=> alpha-D-Galactose 1-phosphate. ATP + alpha-D-Galactose <=> ADP + alpha-D-Galactose 1-phosphate (R01092, EC 2.7.1.6). Catalysed by galactokinase: QNK01_05655.
(3) alpha-D-Galactose 1-phosphate + UDP-glucose <=> UDP-alpha-D-galactose + D-Glucose 1-phosphate. UDP-glucose + alpha-D-Galactose 1-phosphate <=> D-Glucose 1-phosphate + UDP-alpha-D-galactose (R00955, EC 2.7.7.12). Catalysed by UDPglucose--hexose-1-phosphate uridylyltransferase: galT (QNK01_05660).
(4) UDP-alpha-D-galactose <=> UDP-glucose. UDP-glucose <=> UDP-alpha-D-galactose (R00291, EC 5.1.3.2). Catalysed by UDP-glucose 4-epimerase: galE (QNK01_11005).

[Reaction sequence 16 (genes listed for only part of it)]
(1) Acetyl-CoA <=> Malonyl-CoA. ATP + Acetyl-CoA + HCO3- <=> ADP + Orthophosphate + Malonyl-CoA (R00742, EC 6.4.1.2). Catalysed by acetyl-CoA carboxylase, biotin carboxylase subunit: QNK01_10015; acetyl-CoA carboxylase carboxyl transferase subunit alpha: accA (QNK01_10005); acetyl-CoA carboxylase carboxyl transferase subunit beta: accD (QNK01_10010); acetyl-CoA carboxylase biotin carboxyl carrier protein: accB (QNK01_10025).
(2) Malonyl-CoA <=> Malonyl-[acyl-carrier protein]. Malonyl-CoA + Acyl-carrier protein <=> CoA + Malonyl-[acyl-carrier protein] (R01626, EC 2.3.1.39). Catalysed by [acyl-carrier-protein] S-malonyltransferase: fabD (QNK01_10040).
(3) From the substrate of step 1: Acetyl-CoA <=> Acetyl-[acyl-carrier protein]. Reaction R01624. No gene is listed for this step.
(4) Acetyl-[acyl-carrier protein] + Malonyl-[acyl-carrier protein] <=> Acetoacetyl-[acp]. Reaction R04355 (fabF), as in step 1 of reaction sequence 1.
* Alternative to steps 3-4: Acetyl-CoA + Malonyl-[acyl-carrier protein] <=> Acetoacetyl-[acp]. Acetyl-CoA + Malonyl-[acyl-carrier protein] <=> Acetoacetyl-[acp] + CoA + CO2 (R10707, EC 2.3.1.180). Catalysed by 3-oxoacyl-[acyl-carrier-protein] synthase III: QNK01_10055, QNK01_11095.

[Reaction sequence 17 (genes listed for only part of it)]
(1) D-Glucose 1-phosphate <=> UDP-glucose. UTP + D-Glucose 1-phosphate <=> Diphosphate + UDP-glucose (R00289, EC 2.7.7.9). Catalysed by UTP--glucose-1-phosphate uridylyltransferase: galU (QNK01_06070), galU (QNK01_10820).
(2) UDP-glucose <=> Amylose. Reaction R00292. No gene is listed for this step.
(3) From the substrate of step 1: D-Glucose 1-phosphate <=> ADP-glucose. ATP + D-Glucose 1-phosphate <=> Diphosphate + ADP-glucose (R00948, EC 2.7.7.27). Catalysed by glucose-1-phosphate adenylyltransferase: glgD (QNK01_00335), QNK01_00340.
(4) ADP-glucose <=> Amylose. ADP-glucose + Amylose <=> ADP + Amylose (R02421, EC 2.4.1.21). Catalysed by starch synthase: glgA (QNK01_00330).
(5) Amylose <=> Starch (R02110, EC 2.4.1.18). Catalysed by 1,4-alpha-glucan branching enzyme: glgB (QNK01_00345).

[Reaction sequence 18]
(1) 5-(2-Hydroxyethyl)-4-methylthiazole <=> 4-Methyl-5-(2-phosphooxyethyl)thiazole. ATP + 5-(2-Hydroxyethyl)-4-methylthiazole <=> ADP + 4-Methyl-5-(2-phosphooxyethyl)thiazole (R04448, EC 2.7.1.50). Catalysed by hydroxyethylthiazole kinase: thiM (QNK01_05485).
(2) New starting compound: 4-Amino-5-hydroxymethyl-2-methylpyrimidine <=> 4-Amino-2-methyl-5-(phosphooxymethyl)pyrimidine. ATP + 4-Amino-5-hydroxymethyl-2-methylpyrimidine <=> ADP + 4-Amino-2-methyl-5-(phosphooxymethyl)pyrimidine (R03471, EC 2.7.1.49). Catalysed by hydroxymethylpyrimidine/phosphomethylpyrimidine kinase: thiD (QNK01_05490).
(3) 4-Amino-2-methyl-5-(phosphooxymethyl)pyrimidine <=> 4-Amino-5-hydroxymethyl-2-methylpyrimidine diphosphate. ATP + 4-Amino-2-methyl-5-(phosphooxymethyl)pyrimidine <=> ADP + 4-Amino-5-hydroxymethyl-2-methylpyrimidine diphosphate (R04509, EC 2.7.4.7). Catalysed by hydroxymethylpyrimidine/phosphomethylpyrimidine kinase: thiD.
(4) 4-Amino-5-hydroxymethyl-2-methylpyrimidine diphosphate + 4-Methyl-5-(2-phosphooxyethyl)thiazole <=> Thiamin monophosphate. 4-Amino-5-hydroxymethyl-2-methylpyrimidine diphosphate + 4-Methyl-5-(2-phosphooxyethyl)thiazole <=> Diphosphate + Thiamin monophosphate (R03223, EC 2.5.1.3). Catalysed by thiamine-phosphate pyrophosphorylase: thiE (QNK01_05495).

[Reaction sequence 19]
(1) Dimethylallyl diphosphate + Isopentenyl diphosphate <=> Geranyl diphosphate. Dimethylallyl diphosphate + Isopentenyl diphosphate <=> Diphosphate + Geranyl diphosphate (R01658, EC 2.5.1.1). Catalysed by geranylgeranyl diphosphate synthase, type II: QNK01_07265.
(2) Geranyl diphosphate + Isopentenyl diphosphate <=> trans,trans-Farnesyl diphosphate. Geranyl diphosphate + Isopentenyl diphosphate <=> Diphosphate + trans,trans-Farnesyl diphosphate (R02003, EC 2.5.1.10). Catalysed by geranylgeranyl diphosphate synthase, type II: QNK01_07265.
(3) trans,trans-Farnesyl diphosphate + Isopentenyl diphosphate <=> Geranylgeranyl diphosphate. trans,trans-Farnesyl diphosphate + Isopentenyl diphosphate <=> Diphosphate + Geranylgeranyl diphosphate (R02061, EC 2.5.1.29). Catalysed by geranylgeranyl diphosphate synthase, type II: QNK01_07265.

[Reaction sequence 20]
(1) L-Glutamate <=> L-Glutamyl 5-phosphate. ATP + L-Glutamate <=> ADP + L-Glutamyl 5-phosphate (R00239, EC 2.7.2.11). Catalysed by glutamate 5-kinase: proB (QNK01_05260).
(2) L-Glutamyl 5-phosphate <=> L-Glutamate 5-semialdehyde. L-Glutamate 5-semialdehyde + Orthophosphate + NADP+ <=> L-Glutamyl 5-phosphate + NADPH + H+ (R03313, EC 1.2.1.41). Catalysed by glutamate-5-semialdehyde dehydrogenase: QNK01_05255.
(3) L-Glutamate 5-semialdehyde <=> (S)-1-Pyrroline-5-carboxylate. L-Glutamate 5-semialdehyde <=> (S)-1-Pyrroline-5-carboxylate + H2O (R03314). Non-enzymatic.
(4) (S)-1-Pyrroline-5-carboxylate <=> L-Proline. L-Proline + NADP+ <=> (S)-1-Pyrroline-5-carboxylate + NADPH + H+ (R01251, EC 1.5.1.2). Catalysed by pyrroline-5-carboxylate reductase: proC (QNK01_05075).

[Reaction sequence 21]
(1) Carbamoyl phosphate + L-Ornithine <=> L-Citrulline. Carbamoyl phosphate + L-Ornithine <=> Orthophosphate + L-Citrulline (R01398, EC 2.1.3.3). Catalysed by ornithine carbamoyltransferase: argF (QNK01_06810).
(2) L-Citrulline + L-Aspartate <=> N-(L-Arginino)succinate. ATP + L-Citrulline + L-Aspartate <=> AMP + Diphosphate + N-(L-Arginino)succinate (R01954, EC 6.3.4.5). Catalysed by argininosuccinate synthase: QNK01_02195.

The pathway described above: Metabolic pathways - Desemzia incerta
KEGG pathway dinc01100
Class: Pathway map
